AGORA2 Staphylococcus aureus subsp aureus 55 2053: Glycerophospholipid metabolism (part 1 of 2)
Organism: Staphylococcus aureus subsp aureus 55 2053
160 reactions and 21 genes.

- 14-methyl-hexa-decanoyl-ACP + CoA <-> acyl carrier protein + fa12coa,Anteiso-C17:0 CoA Anteisoheptadecanoyl-CoA in the cytosol. 14-methyl-hexa-decanoyl-ACP[acyl-carrier-protein] transferase (EC 2.3.1.180), encoded by SAAG_RS05505.
- 2-methylbutanoyl-CoA(4-) + acyl carrier protein <-> 2-methylbutanoyl-ACP,2-methylbutyryl-ACP + CoA in the cytosol. 2-methylbutanoyl-CoA[acyl-carrier-protein] transferase (EC 2.3.1.180), encoded by SAAG_RS05505.
- 12-methyl-tetra-decanoyl-ACP + CoA <-> acyl carrier protein + fa4coa,Anteiso-C15:0 CoA Anteisopentadecanoyl-CoA in the cytosol. 12-methyl-tetra-decanoyl-ACP[acyl-carrier-protein] transferase (EC 2.3.1.180), encoded by SAAG_RS05505.
- acyl carrier protein + isobutyryl-CoA(4-) <-> 2-methylpropionyl-ACP,isobutyryl-ACP + CoA in the cytosol. 2-methylpropionyl-CoA[acyl-carrier-protein] transferase (EC 2.3.1.180), encoded by SAAG_RS05505.
- 14-methyl-pentadecanoyl-ACP + CoA <-> acyl carrier protein + fa6coa,Iso-C16:0 CoA Isohexadecanoyl-CoA in the cytosol. 14-methyl-pentadecanoyl-ACP[acyl-carrier-protein] transferase (EC 2.3.1.180), encoded by SAAG_RS05505.
- 15-methyl-hexa-decanoyl-ACP + CoA <-> acyl carrier protein + fa11coa, Iso-C17:0 CoA Isoheptadecanoyl-CoA in the cytosol. 15-methyl-hexa-decanoyl-ACP[acyl-carrier-protein] transferase (EC 2.3.1.180), encoded by SAAG_RS05505.
- 13-methyl-tetra-decanoyl-ACP + CoA <-> acyl carrier protein + fa3coa,Iso-C15:0 CoA Isopentadecanoyl-CoA in the cytosol. 13-methyl-tetra-decanoyl-ACP[acyl-carrier-protein] transferase (EC 2.3.1.180), encoded by SAAG_RS05505.
- 12-methyl-tridecanoyl-ACP + CoA <-> acyl carrier protein + fa1coa,Iso-C14:0 CoA Isotetradecanoyl-CoA in the cytosol. 12-methyl-tridecanoyl-ACP[acyl-carrier-protein] transferase (EC 2.3.1.180), encoded by SAAG_RS05505.
- acyl carrier protein + Isovaleryl-CoA <-> 3-methylbutanoyl-ACP,isovaleryl-ACP + CoA in the cytosol. 3-methylbutanoyl-CoA[acyl-carrier-protein] transferase (EC 2.3.1.180), encoded by SAAG_RS05505.
- CoA + Palmitoyl-ACP (n-C16:0ACP) <-> acyl carrier protein + Palmitoyl-CoA (n-C16:0CoA) in the cytosol. hexadecanoyl-ACP[acyl-carrier-protein] transferase (EC 2.3.1.180), encoded by SAAG_RS05505.
- CoA + Octadecanoyl-ACP (n-C18:0ACP) <-> acyl carrier protein + Stearoyl-CoA (n-C18:0CoA) in the cytosol. stearyl-ACP[acyl-carrier-protein] transferase (EC 2.3.1.180), encoded by SAAG_RS05505.
- CoA + Myristoyl-ACP (n-C14:0ACP) <-> acyl carrier protein + Tetradecanoyl-CoA (n-C14:0CoA) in the cytosol. tetradecanoyl-ACP[acyl-carrier-protein] transferase (EC 2.3.1.180), encoded by SAAG_RS05505.
- 1-tetradecanoyl-sn-glycerol 3-phosphate + Tetradecanoyl-CoA (n-C14:0CoA) -> CoA + 1,2-ditetradecanoyl-sn-glycerol 3-phosphate in the cytosol. myristoyl-1-acylglycerol-3-phosphate O-acyltransferase (EC 2.3.1.51), encoded by SAAG_RS08490.
- CTP + H+ + 1,2-ditetradecanoyl-sn-glycerol 3-phosphate -> CDP-1,2-ditetradecanoylglycerol + Diphosphate in the cytosol. CDP-diacylglycerol synthetase (n-C14:0) (EC 2.7.7.41), encoded by SAAG_RS05680.
- CDP-1,2-ditetradecanoylglycerol + Glycerol 3-phosphate -> CMP + H+ + Phosphatidylglycerophosphate (ditetradecanoyl, n-C14:0) in the cytosol. Phosphatidylglycerol synthase (n-C14:0) (EC 2.7.8.5), encoded by SAAG_RS05790.
- 1-octadecanoyl-sn-glycerol 3-phosphate + Stearoyl-CoA (n-C18:0CoA) -> CoA + 1,2-dioctadecanoyl-sn-glycerol 3-phosphate in the cytosol. stearoyl-1-acylglycerol-3-phosphate O-acyltransferase (EC 2.3.1.51), encoded by SAAG_RS08490.
- CTP + H+ + 1,2-dioctadecanoyl-sn-glycerol 3-phosphate -> CDP-1,2-dioctadecanoylglycerol + Diphosphate in the cytosol. CDP-diacylglycerol synthetase (n-C18:0) (EC 2.7.7.41), encoded by SAAG_RS05680.
- CDP-1,2-dioctadecanoylglycerol + Glycerol 3-phosphate -> CMP + H+ + Phosphatidylglycerophosphate (dioctadecanoyl, n-C18:0) in the cytosol. Phosphatidylglycerol synthase (n-C18:0) (EC 2.7.8.5), encoded by SAAG_RS05790.
- H2O + Phosphatidylglycerophosphate (dioctadecanoyl, n-C18:0) -> Phosphatidylglycerol (dioctadecanoyl, n-C18:0) + phosphate in the cytosol. phosphatidylglycerol phosphate phosphatase (n-C18:0) (EC 3.1.3.27), no gene assigned.
- 2 Phosphatidylglycerol (dioctadecanoyl, n-C18:0) <-> cardiolipin (tetraoctadecanoyl, n-C18:0) + Glycerol in the cytosol. stearoyl-cardiolipin synthase (EC 2.7.8.-), encoded by SAAG_RS06045 or SAAG_RS10565.
- 2 Phosphatidylglycerol (ditetradecanoyl, n-C14:0) <-> cardiolipin (tetratetradecanoyl, n-C14:0) + Glycerol in the cytosol. myristoyl-cardiolipin synthase (EC 2.7.8.-), encoded by SAAG_RS06045 or SAAG_RS10565.
- 2 Phosphatidylglycerol (dihexadecanoyl, n-C16:0) <-> cardiolipin (tetrahexadecanoyl, n-C16:0) + Glycerol in the cytosol. palmitoyl-cardiolipin synthase (EC 2.7.8.-), encoded by SAAG_RS06045 or SAAG_RS10565.
- 2 Phosphatidylglycerol (12-methyl-tetradecanoyl, anteiso-C15) <-> cardiolipin (12-methyl-tetradecanoyl, anteiso-C15) + Glycerol in the cytosol. anteisopentadecanoyl-cardiolipin synthase (EC 2.7.8.-), encoded by SAAG_RS06045 or SAAG_RS10565.
- 2 Phosphatidylglycerol (14-methyl-hexadecanoyl, anteiso-C17) <-> cardiolipin (14-methyl-hexadecanoyl, anteiso-C17) + Glycerol in the cytosol. anteisoheptadecanoyl-cardiolipin synthase (EC 2.7.8.-), encoded by SAAG_RS06045 or SAAG_RS10565.
- 2 Phosphatidylglycerol (12-methyltridecanoyl, iso-C14) <-> cardiolipin (12-methyl-tridecanoyl, iso-C14) + Glycerol in the cytosol. isotetradecanoyl-cardiolipin synthase (EC 2.7.8.-), encoded by SAAG_RS10565 or SAAG_RS06045.
- 2 Phosphatidylglycerol (13-methyltetradecanoyl, iso-C15) <-> cardiolipin (13-methyl-tetradecanoyl, iso-C15) + Glycerol in the cytosol. isopentadecanoyl-cardiolipin synthase (EC 2.7.8.-), encoded by SAAG_RS06045 or SAAG_RS10565.
- 2 Phosphatidylglycerol (14-methylpentadecanoyl, iso-C16) <-> cardiolipin (14-methyl-pentadecanoyl, iso-C16) + Glycerol in the cytosol. isohexadecanoyl-cardiolipin synthase (EC 2.7.8.-), encoded by SAAG_RS10565 or SAAG_RS06045.
- 2 Phosphatidylglycerol (15-methyl-hexadecanoyl, iso-C17) <-> cardiolipin (15-methyl-hexadecanoyl, iso-C17) + Glycerol in the cytosol. isoheptadecanoyl-cardiolipin synthase (EC 2.7.8.-), encoded by SAAG_RS06045 or SAAG_RS10565.
- ATP + Glycerol -> ADP + Glycerol 3-phosphate + H+ in the cytosol. Glycerol Kinase (EC 2.7.1.30), encoded by SAAG_RS05870.
- Dodecanoyl-ACP (n-C12:0ACP) + Glycerol 3-phosphate -> 1-acyl-sn-glycerol 3-phosphate(2-) + acyl carrier protein in the cytosol. glycerol-3-phosphate acyltransferase (C12:0) (EC 2.3.1.15), encoded by SAAG_RS05500 and SAAG_RS06230.
- 1-acyl-sn-glycerol 3-phosphate(2-) + Dodecanoyl-ACP (n-C12:0ACP) -> acyl carrier protein + 1,2-didodecanoyl-sn-glycerol 3-phosphate in the cytosol. 1-tetradecanoyl-sn-glycerol 3-phosphate O-acyltransferase (n-C12:0) (EC 2.3.1.51), encoded by SAAG_RS08490.
- CTP + H+ + 1,2-didodecanoyl-sn-glycerol 3-phosphate -> CDP-1,2-didodecanoylglycerol + Diphosphate in the cytosol. CDP-diacylglycerol synthetase (n-C12:0) (EC 2.7.7.41), encoded by SAAG_RS05680.
- CDP-1,2-didodecanoylglycerol + Glycerol 3-phosphate -> CMP + H+ + Phosphatidylglycerophosphate (didodecanoyl, n-C12:0) in the cytosol. Phosphatidylglycerol synthase (n-C12:0) (EC 2.7.8.5), encoded by SAAG_RS05790.
- 1-acyl-sn-glycerol 3-phosphate(2-) + H2O -> laurate + Glycerol 3-phosphate + H+ in the cytosol. Lysophospholipase L1 (2-acylglycerophosphotidate, n-C12:0) (EC 3.1.1.5), encoded by SAAG_RS08690 or SAAG_RS05880.
- Glycerol 3-phosphate + Myristoyl-ACP (n-C14:0ACP) -> 1-tetradecanoyl-sn-glycerol 3-phosphate + acyl carrier protein in the cytosol. glycerol-3-phosphate acyltransferase (C14:0) (EC 2.3.1.15), encoded by SAAG_RS05500 and SAAG_RS06230.
- 1-tetradecanoyl-sn-glycerol 3-phosphate + Myristoyl-ACP (n-C14:0ACP) -> acyl carrier protein + 1,2-ditetradecanoyl-sn-glycerol 3-phosphate in the cytosol. 1-tetradecanoyl-sn-glycerol 3-phosphate O-acyltransferase (n-C14:0) (EC 2.3.1.51), encoded by SAAG_RS08490.
- 1-tetradecanoyl-sn-glycerol 3-phosphate + H2O -> Glycerol 3-phosphate + H+ + tetradecanoate (n-C14:0) in the cytosol. Lysophospholipase L1 (2-acylglycerophosphotidate, n-C14:0) (EC 3.1.1.5), encoded by SAAG_RS05880 or SAAG_RS08690.
- Glycerol 3-phosphate + cis-tetradec-7-enoyl-[acyl-carrier protein] (n-C14:1) -> 1-tetradec-7-enoyl-sn-glycerol 3-phosphate + acyl carrier protein in the cytosol. glycerol-3-phosphate acyltransferase (C14:1) (EC 2.3.1.15), encoded by SAAG_RS06230 and SAAG_RS05500.
- 1-tetradec-7-enoyl-sn-glycerol 3-phosphate + cis-tetradec-7-enoyl-[acyl-carrier protein] (n-C14:1) -> acyl carrier protein + 1,2-ditetradec-7-enoyl-sn-glycerol 3-phosphate in the cytosol. 1-tetradec-7-enoyl-sn-glycerol 3-phosphate O-acyltransferase (n-C14:1) (EC 2.3.1.51), encoded by SAAG_RS08490.
- CTP + H+ + 1,2-ditetradec-7-enoyl-sn-glycerol 3-phosphate -> CDP-1,2-ditetradec-7-enoylglycerol + Diphosphate in the cytosol. CDP-diacylglycerol synthetase (n-C14:1) (EC 2.7.7.41), encoded by SAAG_RS05680.
- CDP-1,2-ditetradec-7-enoylglycerol + Glycerol 3-phosphate -> CMP + H+ + Phosphatidylglycerophosphate (ditetradec-7-enoyl, n-C14:1) in the cytosol. Phosphatidylglycerol synthase (n-C14:1) (EC 2.7.8.5), encoded by SAAG_RS05790.
- 1-tetradec-7-enoyl-sn-glycerol 3-phosphate + H2O -> Glycerol 3-phosphate + H+ + tetradecenoate (n-C14:1) in the cytosol. Lysophospholipase L1 (2-acylglycerophosphotidate, n-C14:1) (EC 3.1.1.5), encoded by SAAG_RS08690 or SAAG_RS05880.
- Glycerol 3-phosphate + Palmitoyl-ACP (n-C16:0ACP) -> 1-hexadecanoyl-sn-glycerol 3-phosphate + acyl carrier protein in the cytosol. glycerol-3-phosphate acyltransferase (C16:0) (EC 2.3.1.15), encoded by SAAG_RS05500 and SAAG_RS06230.
- 1-hexadecanoyl-sn-glycerol 3-phosphate + Palmitoyl-CoA (n-C16:0CoA) -> CoA + 1,2-dihexadecanoyl-sn-glycerol 3-phosphate in the cytosol. palmitoyl-1-acylglycerol-3-phosphate O-acyltransferase (EC 2.3.1.51), encoded by SAAG_RS08490.
- CTP + H+ + 1,2-dihexadecanoyl-sn-glycerol 3-phosphate -> CDP-1,2-dihexadecanoylglycerol + Diphosphate in the cytosol. CDP-diacylglycerol synthetase (n-C16:0) (EC 2.7.7.41), encoded by SAAG_RS05680.
- CDP-1,2-dihexadecanoylglycerol + Glycerol 3-phosphate -> CMP + H+ + Phosphatidylglycerophosphate (dihexadecanoyl, n-C16:0) in the cytosol. Phosphatidylglycerol synthase (n-C16:0) (EC 2.7.8.5), encoded by SAAG_RS05790.
- 1-hexadecanoyl-sn-glycerol 3-phosphate + Palmitoyl-ACP (n-C16:0ACP) -> acyl carrier protein + 1,2-dihexadecanoyl-sn-glycerol 3-phosphate in the cytosol. 1-hexadecanoyl-sn-glycerol 3-phosphate O-acyltransferase (n-C16:0) (EC 2.3.1.51), encoded by SAAG_RS08490.
- 1-hexadecanoyl-sn-glycerol 3-phosphate + H2O -> Glycerol 3-phosphate + H+ + Hexadecanoate (n-C16:0) in the cytosol. Lysophospholipase L1 (2-acylglycerophosphotidate, n-C16:0) (EC 3.1.1.5), encoded by SAAG_RS08690 or SAAG_RS05880.
- Glycerol 3-phosphate + cis-hexadec-9-enoyl-[acyl-carrier protein] (n-C16:1) -> 1-hexadec-9-enoyl-sn-glycerol 3-phosphate + acyl carrier protein in the cytosol. glycerol-3-phosphate acyltransferase (C16:1) (EC 2.3.1.15), encoded by SAAG_RS05500 and SAAG_RS06230.
- 1-hexadec-9-enoyl-sn-glycerol 3-phosphate + cis-hexadec-9-enoyl-[acyl-carrier protein] (n-C16:1) -> acyl carrier protein + 1,2-dihexadec-9-enoyl-sn-glycerol 3-phosphate in the cytosol. 1-hexadec-7-enoyl-sn-glycerol 3-phosphate O-acyltransferase (n-C16:1) (EC 2.3.1.51), encoded by SAAG_RS08490.
- CTP + H+ + 1,2-dihexadec-9-enoyl-sn-glycerol 3-phosphate -> CDP-1,2-dihexadec-9-enoylglycerol + Diphosphate in the cytosol. CDP-diacylglycerol synthetase (n-C16:1) (EC 2.7.7.41), encoded by SAAG_RS05680.
- CDP-1,2-dihexadec-9-enoylglycerol + Glycerol 3-phosphate -> CMP + H+ + Phosphatidylglycerophosphate (dihexadec-9-enoyl, n-C16:1) in the cytosol. Phosphatidylglycerol synthase (n-C16:1) (EC 2.7.8.5), encoded by SAAG_RS05790.
- 1-hexadec-9-enoyl-sn-glycerol 3-phosphate + H2O -> Glycerol 3-phosphate + H+ + Hexadecenoate (n-C16:1) in the cytosol. Lysophospholipase L1 (2-acylglycerophosphotidate, n-C16:1) (EC 3.1.1.5), encoded by SAAG_RS05880 or SAAG_RS08690.
- Glycerol 3-phosphate + Octadecanoyl-ACP (n-C18:0ACP) -> 1-octadecanoyl-sn-glycerol 3-phosphate + acyl carrier protein in the cytosol. glycerol-3-phosphate acyltransferase (C18:0) (EC 2.3.1.15), encoded by SAAG_RS06230 and SAAG_RS05500.
- 1-octadecanoyl-sn-glycerol 3-phosphate + Octadecanoyl-ACP (n-C18:0ACP) -> acyl carrier protein + 1,2-dioctadecanoyl-sn-glycerol 3-phosphate in the cytosol. 1-octadecanoyl-sn-glycerol 3-phosphate O-acyltransferase (n-C18:0) (EC 2.3.1.51), encoded by SAAG_RS08490.
- H2O + 1,2-dioctadecanoyl-sn-glycerol 3-phosphate -> 1,2-Diacyl-sn-glycerol (dioctadecanoyl, n-C18:0) + phosphate in the cytosol. Phosphatidate phosphatase (n-C18:0) (EC 3.1.3.4), no gene assigned.
- 1,2-Diacyl-sn-glycerol (dioctadecanoyl, n-C18:0) + ATP -> ADP + H+ + 1,2-dioctadecanoyl-sn-glycerol 3-phosphate in the cytosol. diacylglycerol kinase (n-C18:0) (EC 2.7.1.107), encoded by SAAG_RS07700.
- 1-octadecanoyl-sn-glycerol 3-phosphate + H2O -> Glycerol 3-phosphate + H+ + octadecanoate (n-C18:0) in the cytosol. Lysophospholipase L1 (2-acylglycerophosphotidate, n-C18:0) (EC 3.1.1.5), encoded by SAAG_RS08690 or SAAG_RS05880.
- Glycerol 3-phosphate + cis-octadec-11-enoyl-[acyl-carrier protein] (n-C18:1) -> 1-octadec-11-enoyl-sn-glycerol 3-phosphate + acyl carrier protein in the cytosol. glycerol-3-phosphate acyltransferase (C18:1) (EC 2.3.1.15), encoded by SAAG_RS05500 and SAAG_RS06230.
- 1-octadec-11-enoyl-sn-glycerol 3-phosphate + cis-octadec-11-enoyl-[acyl-carrier protein] (n-C18:1) -> acyl carrier protein + 1,2-dioctadec-11-enoyl-sn-glycerol 3-phosphate in the cytosol. 1-octadec-7-enoyl-sn-glycerol 3-phosphate O-acyltransferase (n-C18:1) (EC 2.3.1.51), encoded by SAAG_RS08490.
- CTP + H+ + 1,2-dioctadec-11-enoyl-sn-glycerol 3-phosphate -> CDP-1,2-dioctadec-11-enoylglycerol + Diphosphate in the cytosol. CDP-diacylglycerol synthetase (n-C18:1) (EC 2.7.7.41), encoded by SAAG_RS05680.
- CDP-1,2-dioctadec-11-enoylglycerol + Glycerol 3-phosphate -> CMP + H+ + Phosphatidylglycerophosphate (dioctadec-11-enoyl, n-C18:1) in the cytosol. Phosphatidylglycerol synthase (n-C18:1) (EC 2.7.8.5), encoded by SAAG_RS05790.
- 1-octadec-11-enoyl-sn-glycerol 3-phosphate + H2O -> Glycerol 3-phosphate + H+ + octadecenoate (n-C18:1) in the cytosol. Lysophospholipase L1 (2-acylglycerophosphotidate, n-C18:1) (EC 3.1.1.5), encoded by SAAG_RS08690 or SAAG_RS05880.
- fa4coa,Anteiso-C15:0 CoA Anteisopentadecanoyl-CoA + Glycerol 3-phosphate + H+ -> 1-anteisopentadecanoyl-sn-glycerol 3-phosphate (12-methyl-tetradecanoyl, anteiso-C15) + CoA in the cytosol. anteisopentadecanoyl-glycerol-3-phosphate O-acyltransferase (EC 2.3.1.15), encoded by SAAG_RS06230 and SAAG_RS05500.
- 1-anteisopentadecanoyl-sn-glycerol 3-phosphate (12-methyl-tetradecanoyl, anteiso-C15) + fa4coa,Anteiso-C15:0 CoA Anteisopentadecanoyl-CoA -> CoA + H+ + 1,2-dianteisopentadecanoyl-sn-glycerol 3-phosphate (12-methyl-tetradecanoyl, anteiso-C15) in the cytosol. anteisopentadecanoyl-1-acylglycerol-3-phosphate O-acyltransferase (EC 2.3.1.51), encoded by SAAG_RS08490.
- CTP + H+ + 1,2-dianteisopentadecanoyl-sn-glycerol 3-phosphate (12-methyl-tetradecanoyl, anteiso-C15) -> CDP-1,2-dianteisopentadecanoylglycerol (12-methyl-tetradecanoyl, anteiso-C15) + Diphosphate in the cytosol. anteisopentadecanoyl-phosphatidate cytidylyltransferase (EC 2.7.7.41), encoded by SAAG_RS05680.
- CDP-1,2-dianteisopentadecanoylglycerol (12-methyl-tetradecanoyl, anteiso-C15) + Glycerol 3-phosphate -> CMP + H+ + Phosphatidylglycerophosphate (12-methyl-tetradecanoyl, anteiso-C15) in the cytosol. anteisopentadecanoyl-CDPdiacylglycerolsn-glycerol-3-phosphate 3-phosphatidyltransferase (EC 2.7.8.5), encoded by SAAG_RS05790.
- fa12coa,Anteiso-C17:0 CoA Anteisoheptadecanoyl-CoA + Glycerol 3-phosphate -> 1-anteisoheptadecanoyl-sn-glycerol 3-phosphate (14-methyl-hexadecanoyl, anteiso-C17) + CoA in the cytosol. anteisoheptadecanoyl-glycerol-3-phosphate O-acyltransferase (EC 2.3.1.15), encoded by SAAG_RS05500 and SAAG_RS06230.
- 1-anteisoheptadecanoyl-sn-glycerol 3-phosphate (14-methyl-hexadecanoyl, anteiso-C17) + fa12coa,Anteiso-C17:0 CoA Anteisoheptadecanoyl-CoA -> CoA + 1,2-dianteisoheptadecanoyl-sn-glycerol 3-phosphate (14-methyl-hexadecanoyl, anteiso-C17) in the cytosol. anteisoheptadecanoyl-1-acylglycerol-3-phosphate O-acyltransferase (EC 2.3.1.51), encoded by SAAG_RS08490.
- CTP + H+ + 1,2-dianteisoheptadecanoyl-sn-glycerol 3-phosphate (14-methyl-hexadecanoyl, anteiso-C17) -> CDP-1,2-dianteisoheptadecanoylglycerol (14-methyl-hexadecanoyl, anteiso-C17) + Diphosphate in the cytosol. anteisoheptadecanoyl-phosphatidate cytidylyltransferase (EC 2.7.7.41), encoded by SAAG_RS05680.
- CDP-1,2-dianteisoheptadecanoylglycerol (14-methyl-hexadecanoyl, anteiso-C17) + Glycerol 3-phosphate -> CMP + H+ + Phosphatidylglycerophosphate (14-methyl-hexadecanoyl, anteiso-C17) in the cytosol. anteisoheptadecanoyl-CDPdiacylglycerolsn-glycerol-3-phosphate 3-phosphatidyltransferase (EC 2.7.8.5), encoded by SAAG_RS05790.
- H2O + Phosphatidylglycerophosphate (14-methyl-hexadecanoyl, anteiso-C17) -> Phosphatidylglycerol (14-methyl-hexadecanoyl, anteiso-C17) + phosphate in the cytosol. anteisoheptadecanoyl-Phosphatidylglycerophosphate phosphohydrolase (EC 3.1.3.27), no gene assigned.
- CDP-1,2-dianteisoheptadecanoylglycerol (14-methyl-hexadecanoyl, anteiso-C17) + L-serine -> CMP + H+ + Phosphatidylserine (14-methyl-hexadecanoyl, anteiso-C17) in the cytosol. anteisoheptadecanoyl-CDPdiacylglycerol-serine O-phosphatidyltransferase (EC 2.7.8.8), no gene assigned.
- H+ + Phosphatidylserine (14-methyl-hexadecanoyl, anteiso-C17) -> CO2 + Phosphatidylethanolamine (14-methyl-hexadecanoyl, anteiso-C17) in the cytosol. anteisoheptadecanoyl-phosphatidylserine decarboxylase (EC 4.1.1.65), no gene assigned.
- H2O + 1,2-dianteisoheptadecanoyl-sn-glycerol 3-phosphate (14-methyl-hexadecanoyl, anteiso-C17) -> 1,2-Dianteisoheptadecanoyl-sn-glycerol + phosphate in the cytosol. anteisoheptadecanoyl-phosphatidic acid phosphatase (EC 3.1.3.4), no gene assigned.
- 1,2-Dianteisoheptadecanoyl-sn-glycerol + UDPglucose <-> H+ + Monoglucosyl-1,2 dianteisoheptadecanoylglycerol + UDP in the cytosol. anteisoheptadecanoyl-UDP-glucosyltransferase (monoglucosyl), encoded by SAAG_RS04370.
- Monoglucosyl-1,2 dianteisoheptadecanoylglycerol + UDPglucose <-> Diglucosyl-1,2 dianteisoheptadecanoylglycerol + H+ + UDP in the cytosol. anteisoheptadecanoyl-UDP-glucosyltransferase (diglucosyl), encoded by SAAG_RS04370.
- 1,2-Dianteisoheptadecanoyl-sn-glycerol + ATP -> ADP + H+ + 1,2-dianteisoheptadecanoyl-sn-glycerol 3-phosphate (14-methyl-hexadecanoyl, anteiso-C17) in the cytosol. anteisoheptadecanoyl-Diacylglycerol kinase (EC 2.7.1.107), encoded by SAAG_RS07700.
- Glycerol 3-phosphate + H+ + fa1coa,Iso-C14:0 CoA Isotetradecanoyl-CoA -> 1-isotetradecanoyl-sn-glycerol 3-phosphate (12-methyl-tridecanoyl, iso-C14) + CoA in the cytosol. isotetradecanoyl-glycerol-3-phosphate O-acyltransferase (EC 2.3.1.15), encoded by SAAG_RS06230 and SAAG_RS05500.
- 1-isotetradecanoyl-sn-glycerol 3-phosphate (12-methyl-tridecanoyl, iso-C14) + fa1coa,Iso-C14:0 CoA Isotetradecanoyl-CoA -> CoA + H+ + 1,2-diisotetradecanoyl-sn-glycerol 3-phosphate (12-methyl-tridecanoyl, iso-C14) in the cytosol. isotetradecanoyl-1-acylglycerol-3-phosphate O-acyltransferase (EC 2.3.1.51), encoded by SAAG_RS08490.
- CTP + H+ + 1,2-diisotetradecanoyl-sn-glycerol 3-phosphate (12-methyl-tridecanoyl, iso-C14) -> CDP-1,2-diisotetradecanoylglycerol (12-methyl-tridecanoyl, iso-C14) + Diphosphate in the cytosol. isotetradecanoyl-phosphatidate cytidylyltransferase (EC 2.7.7.41), encoded by SAAG_RS05680.